Microbial metabolism in diverse environments - Aspergillus fumigatus (part 1 of 2)
KEGG pathway afm01120
Organism: Aspergillus fumigatus (Eukaryotes > Fungi > Ascomycetes > Eurotiomycetes)
The steps and any description are KEGG's general ones. This genome's genes are matched to them by orthology.
Class: Pathway map

Pentose phosphate pathway (Pentose phosphate cycle) (module M00004, complete in this genome):
1) beta-D-Glucose 6-phosphate <=> D-Glucono-1,5-lactone 6-phosphate. beta-D-Glucose 6-phosphate + NADP+ <=> D-Glucono-1,5-lactone 6-phosphate + NADPH + H+ (R02736, EC 1.1.1.363, 1.1.1.49). Catalysed by glucose-6-phosphate 1-dehydrogenase: AFUA_3G08470. Alternatively: beta-D-Glucose 6-phosphate + NAD+ <=> D-Glucono-1,5-lactone 6-phosphate + NADH + H+ (R10907, EC 1.1.1.363). Catalysed by glucose-6-phosphate 1-dehydrogenase: AFUA_3G08470.
2) D-Glucono-1,5-lactone 6-phosphate <=> 6-Phospho-D-gluconate. D-Glucono-1,5-lactone 6-phosphate + H2O <=> 6-Phospho-D-gluconate (R02035, EC 3.1.1.31). Catalysed by 6-phosphogluconolactonase: AFUA_1G02980.
3) 6-Phospho-D-gluconate <=> D-Ribulose 5-phosphate. 6-Phospho-D-gluconate + NADP+ <=> D-Ribulose 5-phosphate + CO2 + NADPH + H+ (R01528, EC 1.1.1.44). Catalysed by 6-phosphogluconate dehydrogenase: AFUA_6G08050, AFUA_6G08730. Alternatively: 6-Phospho-D-gluconate + NAD+ <=> D-Ribulose 5-phosphate + CO2 + NADH + H+ (R10221, EC 1.1.1.343). Catalysed by 6-phosphogluconate dehydrogenase: AFUA_6G08050, AFUA_6G08730.
4) D-Ribulose 5-phosphate <=> D-Xylulose 5-phosphate (R01529, EC 5.1.3.1). Catalysed by ribulose-phosphate 3-epimerase: AFUA_2G15190.
5) From the product of step 3: D-Ribulose 5-phosphate <=> D-Ribose 5-phosphate. D-Ribose 5-phosphate <=> D-Ribulose 5-phosphate (R01056, EC 5.3.1.6). Catalysed by ribose 5-phosphate isomerase A: AFUA_6G10610.
6) D-Ribose 5-phosphate + D-Xylulose 5-phosphate <=> Sedoheptulose 7-phosphate + D-Glyceraldehyde 3-phosphate. Sedoheptulose 7-phosphate + D-Glyceraldehyde 3-phosphate <=> D-Ribose 5-phosphate + D-Xylulose 5-phosphate (R01641, EC 2.2.1.1). Catalysed by transketolase: AFUA_1G13500.
7) Sedoheptulose 7-phosphate + D-Glyceraldehyde 3-phosphate <=> D-Erythrose 4-phosphate + D-Fructose 6-phosphate (R08575, EC 2.2.1.2). Catalysed by transaldolase: AFUA_5G09230.
8) D-Erythrose 4-phosphate + D-Xylulose 5-phosphate <=> D-Fructose 6-phosphate + D-Glyceraldehyde 3-phosphate. D-Fructose 6-phosphate + D-Glyceraldehyde 3-phosphate <=> D-Erythrose 4-phosphate + D-Xylulose 5-phosphate (R01067, EC 2.2.1.1). Catalysed by transketolase: AFUA_1G13500.
9) D-Fructose 6-phosphate <=> alpha-D-Glucose 6-phosphate. alpha-D-Glucose 6-phosphate <=> D-Fructose 6-phosphate (R13199, EC 5.3.1.9). Catalysed by glucose-6-phosphate isomerase: AFUA_2G09790.
10) alpha-D-Glucose 6-phosphate <=> beta-D-Glucose 6-phosphate (R02739, EC 5.1.3.15, 5.3.1.9). Catalysed by glucose-6-phosphate 1-epimerase: AFUA_4G08880; glucose-6-phosphate isomerase: AFUA_2G09790.

Formaldehyde assimilation, xylulose monophosphate pathway (module M00344, complete in this genome):
1) Formaldehyde <=> Glycerone. D-Xylulose 5-phosphate + Formaldehyde <=> D-Glyceraldehyde 3-phosphate + Glycerone (R01440, EC 2.2.1.3). Catalysed by dihydroxyacetone synthase: AFUA_3G02910.
2) Glycerone <=> Glycerone phosphate. ATP + Glycerone <=> ADP + Glycerone phosphate (R01011, EC 2.7.1.29). Catalysed by triose/dihydroxyacetone kinase / FAD-AMP lyase (cyclizing): AFUA_5G12690.
3) Glycerone phosphate <=> D-Fructose 1,6-bisphosphate. D-Fructose 1,6-bisphosphate <=> Glycerone phosphate + D-Glyceraldehyde 3-phosphate (R01068, EC 4.1.2.13). Catalysed by fructose-bisphosphate aldolase, class II: AFUA_3G11690, AFUA_5G10290.
4) D-Fructose 1,6-bisphosphate <=> D-Fructose 6-phosphate. D-Fructose 1,6-bisphosphate + H2O <=> D-Fructose 6-phosphate + Orthophosphate (R00762, EC 3.1.3.11). Catalysed by fructose-1,6-bisphosphatase I: AFUA_4G11310.

Assimilatory sulfate reduction, sulfate => H2S (module M00176, complete in this genome):
1) Sulfate <=> Adenylyl sulfate. ATP + Sulfate <=> Diphosphate + Adenylyl sulfate (R00529, EC 2.7.7.4). Catalysed by sulfate adenylyltransferase: AFUA_3G06530.
2) Adenylyl sulfate <=> 3'-Phosphoadenylyl sulfate. ATP + Adenylyl sulfate <=> ADP + 3'-Phosphoadenylyl sulfate (R00509, EC 2.7.1.25). Catalysed by adenylylsulfate kinase: AFUA_1G10820.
3) 3'-Phosphoadenylyl sulfate <=> Sulfite. Thioredoxin + 3'-Phosphoadenylyl sulfate <=> Thioredoxin disulfide + Sulfite + Adenosine 3',5'-bisphosphate (R02021, EC 1.8.4.8). Catalysed by phosphoadenosine phosphosulfate reductase: AFUA_3G06540.
4) Sulfite <=> Hydrogen sulfide. Hydrogen sulfide + 3 NADP+ + 3 H2O <=> Sulfite + 3 NADPH + 3 H+ (R00858, EC 1.8.1.2). Catalysed by sulfite reductase (NADPH) flavoprotein alpha-component: AFUA_6G08920; sulfite reductase (NADPH) hemoprotein beta-component: AFUA_2G15590.

Assimilatory nitrate reduction, nitrate => ammonia (module M00531, complete in this genome):
1) Nitrate <=> Nitrite. Nitrite + NAD+ + H2O <=> Nitrate + NADH + H+ (R00794, EC 1.7.1.1, 1.7.1.2). Catalysed by nitrate reductase (NAD(P)H): AFUA_1G12830, AFUA_5G10420. Alternatively: Nitrite + NADP+ + H2O <=> Nitrate + NADPH + H+ (R00796, EC 1.7.1.2, 1.7.1.3). Catalysed by nitrate reductase (NAD(P)H): AFUA_1G12830, AFUA_5G10420.
2) Nitrite <=> Ammonia. Ammonia + 3 NAD+ + 2 H2O <=> Nitrite + 3 NADH + 3 H+ (R00787, EC 1.7.1.4). Catalysed by nitrite reductase (NAD(P)H): AFUA_1G12840. Alternatively: Ammonia + 3 NADP+ + 2 H2O <=> Nitrite + 3 NADPH + 3 H+ (R00789, EC 1.7.1.4). Catalysed by nitrite reductase (NAD(P)H): AFUA_1G12840.

Galacturonate degradation, fungi, galacturonate => glycerol (module M00630, complete in this genome):
1) D-Galacturonate <=> L-Galactonate. L-Galactonate + NADP+ <=> D-Galacturonate + NADPH + H+ (R07676, EC 1.1.1.365, 1.1.1.-). Catalysed by D-galacturonate reductase: AFUA_3G11930; D-galacturonate reductase: AFUA_2G10220. Alternatively: L-Galactonate + NAD+ <=> D-Galacturonate + NADH + H+ (R10565, EC 1.1.1.-). Catalysed by D-galacturonate reductase: AFUA_3G11930.
2) L-Galactonate <=> 2-Dehydro-3-deoxy-L-galactonate. L-Galactonate <=> 2-Dehydro-3-deoxy-L-galactonate + H2O (R10532, EC 4.2.1.146). Catalysed by L-galactonate dehydratase: AFUA_2G09810.
3) 2-Dehydro-3-deoxy-L-galactonate <=> L-Glyceraldehyde. 2-Dehydro-3-deoxy-L-galactonate <=> Pyruvate + L-Glyceraldehyde (R10550, EC 4.1.2.54). Catalysed by L-threo-3-deoxy-hexylosonate aldolase: AFUA_3G11920.
4) L-Glyceraldehyde <=> Glycerol. L-Glyceraldehyde + NADPH + H+ <=> Glycerol + NADP+ (R10563, EC 1.1.1.372). Catalysed by L-glyceraldehyde reductase: AFUA_6G10260.

Reductive pentose phosphate cycle (Calvin cycle) (module M00165, partly present):
1) CO2 + D-Ribulose 1,5-bisphosphate <=> 3-Phospho-D-glycerate. Reaction R00024. No gene is listed for this step.
2) 3-Phospho-D-glycerate <=> 3-Phospho-D-glyceroyl phosphate. ATP + 3-Phospho-D-glycerate <=> ADP + 3-Phospho-D-glyceroyl phosphate (R01512, EC 2.7.2.3). Catalysed by phosphoglycerate kinase: AFUA_1G10350.
3) 3-Phospho-D-glyceroyl phosphate <=> D-Glyceraldehyde 3-phosphate. D-Glyceraldehyde 3-phosphate + Orthophosphate + NAD+ <=> 3-Phospho-D-glyceroyl phosphate + NADH + H+ (R01061, EC 1.2.1.12). Catalysed by glyceraldehyde 3-phosphate dehydrogenase (phosphorylating): AFUA_5G01030, AFUA_5G01970, AFUA_8G02560.
4) D-Glyceraldehyde 3-phosphate <=> Glycerone phosphate (R01015, EC 5.3.1.1). Catalysed by triosephosphate isomerase (TIM): AFUA_2G11020, AFUA_5G13450.
5) D-Glyceraldehyde 3-phosphate + Glycerone phosphate <=> D-Fructose 1,6-bisphosphate. Reaction R01068 (AFUA_3G11690, AFUA_5G10290), as in step 3 of module M00344.
6) D-Fructose 1,6-bisphosphate <=> D-Fructose 6-phosphate. Reaction R00762 (AFUA_4G11310), as in step 4 of module M00344.
7) D-Fructose 6-phosphate + D-Glyceraldehyde 3-phosphate <=> D-Erythrose 4-phosphate + D-Xylulose 5-phosphate. Reaction R01067 (AFUA_1G13500), as in step 8 of module M00004.
8) D-Erythrose 4-phosphate + Glycerone phosphate <=> Sedoheptulose 1,7-bisphosphate. Sedoheptulose 1,7-bisphosphate <=> Glycerone phosphate + D-Erythrose 4-phosphate (R01829, EC 4.1.2.13). Catalysed by fructose-bisphosphate aldolase, class II: AFUA_3G11690, AFUA_5G10290.
9) From the product of step 7: D-Erythrose 4-phosphate + D-Fructose 6-phosphate <=> Sedoheptulose 7-phosphate + D-Glyceraldehyde 3-phosphate. Reaction R08575 (AFUA_5G09230), as in step 7 of module M00004.
10) From the product of step 8: Sedoheptulose 1,7-bisphosphate <=> Sedoheptulose 7-phosphate. Reaction R01845. No gene is listed for this step.
11) Sedoheptulose 7-phosphate + D-Glyceraldehyde 3-phosphate <=> D-Ribose 5-phosphate + D-Xylulose 5-phosphate. Reaction R01641 (AFUA_1G13500), as in step 6 of module M00004.
12) D-Ribose 5-phosphate <=> D-Ribulose 5-phosphate. Reaction R01056 (AFUA_6G10610), as in step 5 of module M00004.
13) From the product of step 11: D-Xylulose 5-phosphate <=> D-Ribulose 5-phosphate. Reaction R01529 (AFUA_2G15190), as in step 4 of module M00004.
14) D-Ribulose 5-phosphate <=> D-Ribulose 1,5-bisphosphate. Reaction R01523. No gene is listed for this step.

C4-dicarboxylic acid cycle, phosphoenolpyruvate carboxykinase type (module M00170, partly present):
1) Phosphoenolpyruvate <=> Oxaloacetate. Reaction R00345. No gene is listed for this step.
2) Oxaloacetate <=> L-Aspartate. L-Aspartate + 2-Oxoglutarate <=> Oxaloacetate + L-Glutamate (R00355, EC 2.6.1.1). Catalysed by aspartate aminotransferase, cytoplasmic: AFUA_1G04160, AFUA_2G09650, AFUA_6G02490; aspartate aminotransferase, mitochondrial: AFUA_4G10410.
3) L-Aspartate <=> Oxaloacetate. Reaction R00355 (AFUA_1G04160, AFUA_2G09650, AFUA_6G02490, AFUA_4G10410), as in step 2 of module M00170.
4) Oxaloacetate <=> Phosphoenolpyruvate. ATP + Oxaloacetate <=> ADP + Phosphoenolpyruvate + CO2 (R00341, EC 4.1.1.49). Catalysed by phosphoenolpyruvate carboxykinase (ATP): AFUA_6G07720.

Further reactions:
* Acetyl-CoA <=> Malonyl-CoA. ATP + Acetyl-CoA + HCO3- <=> ADP + Orthophosphate + Malonyl-CoA (R00742, EC 6.4.1.2). Catalysed by acetyl-CoA carboxylase / biotin carboxylase 1: AFUA_2G08670.
* 3-Hydroxypropionyl-CoA <=> Propenoyl-CoA. 3-Hydroxypropionyl-CoA <=> Propenoyl-CoA + H2O (R03045, EC 4.2.1.17). Catalysed by enoyl-CoA hydratase: AFUA_2G10920, AFUA_8G01210.
* Succinate <=> Fumarate. Quinone + Succinate <=> Hydroquinone + Fumarate (R02164, EC 1.3.5.1). Catalysed by succinate dehydrogenase (ubiquinone) flavoprotein subunit: AFUA_3G07810; succinate dehydrogenase (ubiquinone) iron-sulfur subunit: AFUA_5G10370; succinate dehydrogenase (ubiquinone) cytochrome b560 subunit: AFUA_5G09680; succinate dehydrogenase (ubiquinone) membrane anchor subunit: AFUA_1G15590.
* Fumarate <=> (S)-Malate. (S)-Malate <=> Fumarate + H2O (R01082, EC 4.2.1.2). Catalysed by fumarate hydratase, class II: AFUA_6G02470.
* Crotonoyl-CoA <=> (S)-3-Hydroxybutanoyl-CoA. (S)-3-Hydroxybutanoyl-CoA <=> Crotonoyl-CoA + H2O (R03026, EC 4.2.1.17). Catalysed by enoyl-CoA hydratase: AFUA_2G10920, AFUA_8G01210.
* Acetoacetyl-CoA <=> Acetyl-CoA. 2 Acetyl-CoA <=> CoA + Acetoacetyl-CoA (R00238, EC 2.3.1.9). Catalysed by acetyl-CoA C-acetyltransferase: AFUA_6G14200, AFUA_8G04000.
* Pyruvate <=> Phosphoenolpyruvate. ATP + Pyruvate + H2O <=> AMP + Phosphoenolpyruvate + Orthophosphate (R00199, EC 2.7.9.2). Catalysed by pyruvate, water dikinase: AFUA_5G14790.
* Pyruvate <=> Oxaloacetate. ATP + Pyruvate + HCO3- <=> ADP + Orthophosphate + Oxaloacetate (R00344, EC 6.4.1.1). Catalysed by pyruvate carboxylase: AFUA_4G07710.
* Oxaloacetate <=> (S)-Malate. (S)-Malate + NAD+ <=> Oxaloacetate + NADH + H+ (R00342, EC 1.1.1.37). Catalysed by malate dehydrogenase: AFUA_6G05210, AFUA_7G05740.
* 2-Oxoglutarate <=> Isocitrate. Isocitrate + NADP+ <=> 2-Oxoglutarate + CO2 + NADPH + H+ (R00267, EC 1.1.1.42). Catalysed by isocitrate dehydrogenase: AFUA_3G08660.
* Isocitrate <=> cis-Aconitate. Isocitrate <=> cis-Aconitate + H2O (R01900, EC 4.2.1.3). Catalysed by aconitate hydratase: AFUA_6G12930.
* cis-Aconitate <=> Citrate. Citrate <=> cis-Aconitate + H2O (R01325, EC 4.2.1.3). Catalysed by aconitate hydratase: AFUA_6G12930.
* Citrate <=> Acetyl-CoA. ATP + Citrate + CoA <=> ADP + Orthophosphate + Acetyl-CoA + Oxaloacetate (R00352, EC 2.3.3.8). Catalysed by ATP citrate (pro-S)-lyase: AFUA_6G10650, AFUA_6G10660.
* 2-Oxoglutarate + Acetyl-CoA <=> (R)-2-Hydroxybutane-1,2,4-tricarboxylate. Acetyl-CoA + H2O + 2-Oxoglutarate <=> (R)-2-Hydroxybutane-1,2,4-tricarboxylate + CoA (R00271, EC 2.3.3.14). Catalysed by homocitrate synthase: AFUA_4G10460.
* (R)-2-Hydroxybutane-1,2,4-tricarboxylate <=> (Z)-But-1-ene-1,2,4-tricarboxylate. (R)-2-Hydroxybutane-1,2,4-tricarboxylate <=> (Z)-But-1-ene-1,2,4-tricarboxylate + H2O (R03444, EC 4.2.1.-). Catalysed by homoaconitase: AFUA_1G06810.
* (Z)-But-1-ene-1,2,4-tricarboxylate <=> Homoisocitrate. Homoisocitrate <=> (Z)-But-1-ene-1,2,4-tricarboxylate + H2O (R04371, EC 4.2.1.36). Catalysed by homoaconitate hydratase: AFUA_5G08890.
* Homoisocitrate <=> 2-Oxoadipate. Homoisocitrate + NAD+ <=> 2-Oxoadipate + CO2 + NADH + H+ (R01934, EC 1.1.1.87). Catalysed by homoisocitrate dehydrogenase: AFUA_6G07390.
* Oxaloacetate + Acetyl-CoA <=> Citrate. Citrate + CoA <=> Acetyl-CoA + H2O + Oxaloacetate (R00351, EC 2.3.3.1, 2.3.3.5). Catalysed by citrate synthase: AFUA_2G15312, AFUA_5G04230; 2-methylcitrate synthase: AFUA_6G03590.
* Isocitrate <=> Oxalosuccinate. Isocitrate + NADP+ <=> Oxalosuccinate + NADPH + H+ (R01899, EC 1.1.1.42). Catalysed by isocitrate dehydrogenase: AFUA_3G08660.
* Oxalosuccinate <=> 2-Oxoglutarate. Oxalosuccinate <=> 2-Oxoglutarate + CO2 (R00268, EC 1.1.1.42). Catalysed by isocitrate dehydrogenase: AFUA_3G08660.
* 2-Oxoglutarate <=> L-Glutamate. L-Glutamate + NADP+ + H2O <=> 2-Oxoglutarate + Ammonia + NADPH + H+ (R00248, EC 1.4.1.4). Catalysed by glutamate dehydrogenase (NADP+): AFUA_4G06620.
* L-threo-3-Methylaspartate <=> Mesaconate. L-threo-3-Methylaspartate <=> Mesaconate + Ammonia (R03696, EC 4.3.1.2). Catalysed by methylaspartate ammonia-lyase: AFUA_3G00790.
* 5-Oxopentanoate <=> Glutarate. 5-Oxopentanoate + NAD+ + H2O <=> Glutarate + NADH + H+ (R02401, EC 1.2.1.20). Catalysed by succinate-semialdehyde dehydrogenase / glutarate-semialdehyde dehydrogenase: AFUA_3G00110, AFUA_4G08170.
* Glutaryl-CoA <=> Crotonoyl-CoA. Glutaryl-CoA + Electron-transferring flavoprotein <=> Crotonoyl-CoA + Reduced electron-transferring flavoprotein + CO2 (R02488, EC 1.3.8.6). Catalysed by glutaryl-CoA dehydrogenase: AFUA_3G06040.
* Glycine <=> L-Serine. 5,10-Methylenetetrahydrofolate + Glycine + H2O <=> Tetrahydrofolate + L-Serine (R00945, EC 2.1.2.1). Catalysed by glycine hydroxymethyltransferase: AFUA_2G07810, AFUA_3G09320.
* L-Serine <=> Hydroxypyruvate. L-Serine + Glyoxylate <=> Hydroxypyruvate + Glycine (R00588, EC 2.6.1.45). Catalysed by alanine-glyoxylate transaminase / serine-glyoxylate transaminase / serine-pyruvate transaminase: AFUA_1G09470.
* Hydroxypyruvate <=> D-Glycerate. D-Glycerate + NAD+ <=> Hydroxypyruvate + NADH + H+ (R01388, EC 1.1.1.26). Catalysed by glyoxylate reductase: AFUA_1G14400, AFUA_4G11840.
* 2-Phospho-D-glycerate <=> Phosphoenolpyruvate. 2-Phospho-D-glycerate <=> Phosphoenolpyruvate + H2O (R00658, EC 4.2.1.11). Catalysed by enolase 1/2/3: AFUA_6G06770.
* 5-Carboxy-2-pentenoyl-CoA <=> (3S)-3-Hydroxyadipyl-CoA. 5-Carboxy-2-pentenoyl-CoA + H2O <=> (3S)-3-Hydroxyadipyl-CoA (R06942, EC 4.2.1.17). Catalysed by enoyl-CoA hydratase: AFUA_2G10920, AFUA_8G01210.
* (3S)-3-Hydroxyadipyl-CoA <=> 3-Oxoadipyl-CoA. (3S)-3-Hydroxyadipyl-CoA + NAD+ <=> 3-Oxoadipyl-CoA + NADH + H+ (R06941, EC 1.1.1.157). Catalysed by 3-hydroxybutyryl-CoA dehydrogenase: AFUA_4G04410.
* Pyruvate <=> L-Alanine. L-Alanine + 2-Oxoglutarate <=> Pyruvate + L-Glutamate (R00258, EC 2.6.1.2). Catalysed by alanine transaminase: AFUA_6G07770.
* Acetate <=> Acetyl phosphate. ATP + Acetate <=> ADP + Acetyl phosphate (R00315, EC 2.7.2.1). Catalysed by acetate kinase: AFUA_3G10750.
* Acetate <=> Acetyl-CoA. ATP + Acetate + CoA <=> AMP + Diphosphate + Acetyl-CoA (R00235, EC 6.2.1.1). Catalysed by acetyl-CoA synthetase: AFUA_4G11080.
* Formate + Tetrahydrofolate <=> 10-Formyltetrahydrofolate. Tetrahydrofolate + Formate + ATP <=> ADP + Orthophosphate + 10-Formyltetrahydrofolate (R00943, EC 6.3.4.3). Catalysed by methylenetetrahydrofolate dehydrogenase (NADP+) / methenyltetrahydrofolate cyclohydrolase / formyltetrahydrofolate synthetase: AFUA_3G08650.
* 10-Formyltetrahydrofolate <=> 5,10-Methenyltetrahydrofolate. 5,10-Methenyltetrahydrofolate + H2O <=> 10-Formyltetrahydrofolate + H+ (R01655, EC 3.5.4.9). Catalysed by methylenetetrahydrofolate dehydrogenase (NADP+) / methenyltetrahydrofolate cyclohydrolase / formyltetrahydrofolate synthetase: AFUA_3G08650.
* 5,10-Methenyltetrahydrofolate <=> 5,10-Methylenetetrahydrofolate. 5,10-Methylenetetrahydrofolate + NADP+ <=> 5,10-Methenyltetrahydrofolate + NADPH (R01220, EC 1.5.1.5). Catalysed by methylenetetrahydrofolate dehydrogenase (NADP+) / methenyltetrahydrofolate cyclohydrolase / formyltetrahydrofolate synthetase: AFUA_3G08650.
* (2R)-3-Sulfolactate <=> 3-Sulfopyruvate. (2R)-3-Sulfolactate + NAD+ <=> 3-Sulfopyruvate + NADH + H+ (R07136, EC 1.1.1.37). Catalysed by malate dehydrogenase: AFUA_6G05210, AFUA_7G05740.
* D-Galactonate <=> 2-Dehydro-3-deoxy-D-galactonate. D-Galactonate <=> 2-Dehydro-3-deoxy-D-galactonate + H2O (R03033, EC 4.2.1.6). Catalysed by galactonate dehydratase: AFUA_1G05520.
* L-Aspartate <=> 4-Phospho-L-aspartate. ATP + L-Aspartate <=> ADP + 4-Phospho-L-aspartate (R00480, EC 2.7.2.4). Catalysed by aspartate kinase: AFUA_5G05590.
* 4-Phospho-L-aspartate <=> L-Aspartate 4-semialdehyde. L-Aspartate 4-semialdehyde + Orthophosphate + NADP+ <=> 4-Phospho-L-aspartate + NADPH + H+ (R02291, EC 1.2.1.11). Catalysed by aspartate-semialdehyde dehydrogenase: AFUA_3G06830.
* 3-Oxopropanoate <=> Acetyl-CoA. 3-Oxopropanoate + CoA + NAD+ <=> Acetyl-CoA + CO2 + NADH + H+ (R00705, EC 1.2.1.18, 1.2.1.27). Catalysed by malonate-semialdehyde dehydrogenase (acetylating) / methylmalonate-semialdehyde dehydrogenase: AFUA_4G12870.
* 3-Oxopropanoate <=> Acetyl-CoA. 3-Oxopropanoate + CoA + NADP+ <=> Acetyl-CoA + CO2 + NADPH + H+ (R00706, EC 1.2.1.18). Catalysed by malonate-semialdehyde dehydrogenase (acetylating) / methylmalonate-semialdehyde dehydrogenase: AFUA_4G12870.
* D-Fructose 6-phosphate <=> D-Fructose 1,6-bisphosphate. ATP + D-Fructose 6-phosphate <=> ADP + D-Fructose 1,6-bisphosphate (R00756, EC 2.7.1.11). Catalysed by 6-phosphofructokinase 1: AFUA_4G00960.
* (S)-Malate <=> Pyruvate + CO2. (S)-Malate + NADP+ <=> Pyruvate + CO2 + NADPH + H+ (R00216, EC 1.1.1.40). Catalysed by malate dehydrogenase (oxaloacetate-decarboxylating)(NADP+): AFUA_2G08280.
* 2-Methylcitrate <=> (Z)-But-2-ene-1,2,3-tricarboxylate. 2-Methylcitrate <=> (Z)-But-2-ene-1,2,3-tricarboxylate + H2O (R04424, EC 4.2.1.79). Catalysed by 2-methylcitrate dehydratase: AFUA_2G13610, AFUA_6G03730.
* Acetaldehyde <=> Acetate. Acetaldehyde + NAD+ + H2O <=> Acetate + NADH + H+ (R00710, EC 1.2.1.3). Catalysed by aldehyde dehydrogenase (NAD+): AFUA_2G00720, AFUA_4G08600, AFUA_6G11430, AFUA_7G01000, AFUA_8G02310.
* Glycolate <=> Glyoxylate. Glycolate + Oxygen <=> Glyoxylate + Hydrogen peroxide (R00475, EC 1.1.3.15). Catalysed by (S)-2-hydroxy-acid oxidase: AFUA_8G02300.
* Glycolate <=> Glyoxylate. Glycolate + NAD+ <=> Glyoxylate + NADH + H+ (R00717, EC 1.1.1.26). Catalysed by glyoxylate reductase: AFUA_1G14400, AFUA_4G11840.
* 3-Hydroxypropanoate <=> 3-Oxopropanoate. 3-Hydroxypropanoate + NAD+ <=> 3-Oxopropanoate + NADH + H+ (R01608, EC 1.1.1.59). Catalysed by 3-hydroxyisobutyrate/3-hydroxypropionate dehydrogenase: AFUA_3G09470, AFUA_6G11020.
* Succinate <=> Succinyl-CoA. ITP + Succinate + CoA <=> IDP + Orthophosphate + Succinyl-CoA (R00727, EC 6.2.1.4). Catalysed by succinyl-CoA synthetase alpha subunit: AFUA_1G10830, AFUA_5G06130; succinyl-CoA synthetase beta subunit: AFUA_4G00290, AFUA_4G04520.
* Fumarate + Acetoacetate <=> 4-Fumarylacetoacetate. Acetoacetate + Fumarate <=> 4-Fumarylacetoacetate + H2O (R01364, EC 3.7.1.2). Catalysed by fumarylacetoacetase: AFUA_2G04230, AFUA_7G05160.
* (S)-Malate <=> Glyoxylate. (S)-Malate + CoA <=> Acetyl-CoA + H2O + Glyoxylate (R00472, EC 2.3.3.9). Catalysed by malate synthase: AFUA_6G03540.
* Pyruvate <=> Phosphoenolpyruvate. ATP + Pyruvate <=> ADP + Phosphoenolpyruvate (R00200, EC 2.7.1.40). Catalysed by pyruvate kinase: AFUA_6G07430.
* Pyruvate <=> Acetyl-CoA. Pyruvate + CoA + NAD+ <=> Acetyl-CoA + CO2 + NADH + H+ (R00209, EC 1.2.1.104). Catalysed by pyruvate dehydrogenase E1 component subunit alpha: AFUA_1G06960, AFUA_2G04870; pyruvate dehydrogenase E1 component subunit beta: AFUA_3G04170; dihydrolipoyl dehydrogenase: AFUA_2G02100; pyruvate dehydrogenase E2 component (dihydrolipoyllysine-residue acetyltransferase): AFUA_7G05720.
* Pyruvate + Succinate semialdehyde <=> 2,4-Dihydroxyhept-2-enedioate. Succinate semialdehyde + Pyruvate <=> 2,4-Dihydroxyhept-2-enedioate (R01647, EC 4.1.2.52). Catalysed by 4-hydroxy-2-oxoheptanedioate aldolase: AFUA_1G11530.
* Succinate semialdehyde <=> Succinate. Succinate semialdehyde + NAD+ + H2O <=> Succinate + NADH + H+ (R00713, EC 1.2.1.16). Catalysed by succinate-semialdehyde dehydrogenase / glutarate-semialdehyde dehydrogenase: AFUA_3G00110, AFUA_4G08170.
* Succinate semialdehyde <=> Succinate. Succinate semialdehyde + NADP+ + H2O <=> Succinate + NADPH + H+ (R00714, EC 1.2.1.16, 1.2.1.79). Catalysed by succinate-semialdehyde dehydrogenase / glutarate-semialdehyde dehydrogenase: AFUA_3G00110, AFUA_4G08170.
* (S)-3-Hydroxybutanoyl-CoA <=> Acetoacetyl-CoA. (S)-3-Hydroxybutanoyl-CoA + NADP+ <=> Acetoacetyl-CoA + NADPH + H+ (R01976, EC 1.1.1.157). Catalysed by 3-hydroxybutyryl-CoA dehydrogenase: AFUA_4G04410.
* L-Glutamate <=> L-Glutamine. 2 L-Glutamate + NAD+ <=> L-Glutamine + 2-Oxoglutarate + NADH + H+ (R00093, EC 1.4.1.14). Catalysed by glutamate synthase (NADH): AFUA_1G07380.
